Atrazine degradation in Methylobacterium populi (strain ATCC BAA-705 / NCIMB 13946 / BJ001)
Subsystem of Path2Models BMID000000140864, a genome-scale metabolic model of Methylobacterium populi (strain ATCC BAA-705 / NCIMB 13946 / BJ001). It holds 6 reactions and 19 genes.
The model assigns no subsystems; reactions are grouped by the KEGG pathway of their KEGG reaction, so a group may be only a fragment of its pathway. Arrows are two-way because the pipeline did not curate directions.

reaction | equation | compartment | EC | gene rule | PMID
MNXR5297_i: Urea amidohydrolase | 2 H(+) + urea + H2O ⇌ CO(2) + 2 NH4(+) | intracellular | 3.5.1.5 | MPOP_RS05690 or ureC or ureC or MPOP_RS15955 or MPOP_RS25300 or MPOP_RS25305 or MPOP_RS25310 or MetaCyc_GHMI_1164_MONOMER or MetaCyc_GHMI_1163_MONOMER or MetaCyc_GHMI_3259_MONOMER or MetaCyc_GHMI_3262_MONOMER or MetaCyc_GHMI_5181_MONOMER or MetaCyc_GHMI_5182_MONOMER or MetaCyc_GHMI_5183_MONOMER | -
MNXR681_i: urea-1-carboxylate amidohydrolase | 3 H(+) + urea-1-carboxylate + H2O ⇌ 2 CO(2) + 2 NH4(+) | intracellular | 3.5.1.54 | atzF or MetaCyc_GHMI_1751_MONOMER or MetaCyc_GHMI_3957_MONOMER | -
MNXR60338_i: 4-(ethylamino)-2-hydroxy-6-(isopropylamino)-1,3,5-triazine ethylaminohydrolase | H2O + 4-amino-6-chloro-1,3,5-triazin-2-ol ⇌ 2 H(+) + ammelide + Cl(-) | intracellular | 3.5.99.3 | MPOP_RS05625 or MPOP_RS06235 | -
MNXR899_i: Atrazine chlorohydrolase | H2O + atrazine ⇌ H(+) + 4-ethylamino-6-isopropylamino-1,3,5-triazin-2-ol + Cl(-) | intracellular | 3.8.1.8 | MetaCyc_GHMI_1149_MONOMER | -
MNXR6544_i: 4-(Ethylamino)-2-hydroxy-6-(isopropylamino)-1,3,5-triazine ethylaminohydrolase | H(+) + 4-ethylamino-6-isopropylamino-1,3,5-triazin-2-ol + H2O ⇌ N-isopropylammelide + ethylamine | intracellular | 3.5.99.3 | MPOP_RS05625 or MPOP_RS06235 or MetaCyc_GHMI_1149_MONOMER | -
MNXR6545_i: N-Isopropylammelide isopropylaminohydrolase | H(+) + N-isopropylammelide + H2O ⇌ cyanuric acid + isopropylaminium | intracellular | 3.5.99.4 | - | -